One subsystem of Path2Models BMID000000140688, a genome-scale metabolic model of Thermococcus barophilus (strain DSM 11836 / MP): 3 reactions and 3 genes.
The model assigns no subsystems; reactions are grouped by the KEGG pathway of their KEGG reaction, so a group may be only a fragment of its pathway. Arrows are two-way because the pipeline did not curate directions.

1. butanoyl-CoA:acetyl-CoA C-butanoyltransferase, EC 2.3.1.155, 2.3.1.16, 2.3.1.9
   CoA + 3-oxohexanoyl-CoA ⇌ acetyl-CoA(4-) + butanoyl-CoA  (intracellular)
   Genes: TERMP_RS06490

2. Acetyl-CoA:acetyl-CoA C-acetyltransferase, EC 2.3.1.16, 2.3.1.9
   CoA + acetoacetyl-CoA(4-) ⇌ 2 acetyl-CoA(4-)  (intracellular)
   Genes: TERMP_RS06490

3. primary_alcohol:NAD+ oxidoreductase, EC 1.1.1.1, 1.1.1.71
   H(+) + NADH(2-) + aldehyde ⇌ NAD(+) + a primary alcohol  (intracellular)
   Genes: MetaCyc_GH3I_22_MONOMER or MetaCyc_GH3I_642_MONOMER

Genes: TERMP_RS06490, MetaCyc_GH3I_22_MONOMER, MetaCyc_GH3I_642_MONOMER

Subsystem: Fatty acid degradation